Path2Models BMID000000140960: Reactions with no subsystem (part 3 of 4)
Organism: Streptococcus pneumoniae serotype 19F (strain G54)
492 reactions and 291 genes.

238. S-adenosyl-L-methionine:tRNA 5-methylaminomethyl-2-thiouridine methyltransferase (MNXR59168_i), EC 2.1.1.61
   H(+) + S-adenosyl-L-homocysteine + tRNA containing 5-methylaminomethyl-2-thiouridylate ⇌ S-adenosyl-L-methionine + a tRNA containing 5-aminomethyl-2-thiouridine  (intracellular)
   Genes: MetaCyc_GCA3_123_MONOMER
   KEGG R00601

239. MNXR24120_i, EC 2.4.99.17
   2 H(+) + an epoxyqueuosine34 in tRNA + adenine + L-methionine zwitterion ⇌ a 7-aminomethyl-7-deazaguanosine34 in tRNA + S-adenosyl-L-methionine  (intracellular)
   Genes: MetaCyc_GCA3_1356_MONOMER

240. MNXR63854_i, EC 2.4.2.29
   7-ammoniomethyl-7-deazaguanine + a guanine34 in tRNA ⇌ a 7-aminomethyl-7-deazaguanosine34 in tRNA + guanine  (intracellular)
   Genes: MetaCyc_GCA3_1971_MONOMER

241. MNXR62085_i, EC 2.4.2.29
   H(+) + queuine + a guanine34 in tRNA ⇌ guanine + queuosine at position 34 of a tRNA  (intracellular)
   Genes: MetaCyc_GCA3_1971_MONOMER

242. MNXR49556_i
   an epoxyqueuosine34 in tRNA ⇌ queuosine at position 34 of a tRNA  (intracellular)

243. MNXR24172_i, EC 3.2.2.1
   H2O + guanosine ⇌ aldehydo-D-ribose + guanine  (intracellular)

244. MNXR20082_i, EC 3.2.2.7
   H2O + adenosine ⇌ adenine + aldehydo-D-ribose  (intracellular)

245. MNXR5507_i, EC 3.2.2.-
   H2O + cytidine ⇌ aldehydo-D-ribose + cytosine  (intracellular)

246. MNXR6175_i, EC 3.2.2.3
   H2O + uridine ⇌ uracil + aldehydo-D-ribose  (intracellular)

247. MNXR24255_i
   beta-D-ribose ⇌ aldehydo-D-ribose  (intracellular)

248. MNXR24137_i, EC 3.2.2.27
   uracil + an AP(apurinic or apyrimidinic) site created by glycosylic bond cleavage ⇌ a DNA with uracil  (intracellular)
   Genes: MetaCyc_GCA3_1069_MONOMER

249. MNXR21667_i, EC 2.4.2.1
   5'-chloro-5'-deoxyadenosine + phosphate ⇌ 5-chloro-5-deoxyribose 1-phosphate + adenine  (intracellular)
   Genes: MetaCyc_GCA3_752_MONOMER or MetaCyc_GCA3_756_MONOMER

250. MNXR21687_i, EC 2.4.2.1
   5'-deoxy-5'-fluoroadenosine + phosphate ⇌ 5-fluoro-5-deoxy-D-ribose-1-phosphate + adenine  (intracellular)
   Genes: MetaCyc_GCA3_752_MONOMER or MetaCyc_GCA3_756_MONOMER

251. MNXR57541_i, EC 2.1.1.221
   H(+) + S-adenosyl-L-homocysteine + N1-methylguanine9 in tRNA ⇌ guanine9 in tRNA + S-adenosyl-L-methionine  (intracellular)
   Genes: MetaCyc_GCA3_709_MONOMER

252. MNXR57540_i, EC 2.1.1.228
   H(+) + S-adenosyl-L-homocysteine + N1-methylguanine37 in tRNA ⇌ guanine37 in tRNA + S-adenosyl-L-methionine  (intracellular)
   Genes: MetaCyc_GCA3_709_MONOMER

253. MNXR61474_i, EC 1.8.4.12
   thioredoxin + a protein-L-methionine-(R)-S-oxide ⇌ thioredoxin disulfide + H2O + L-methionine zwitterion  (intracellular)
   Genes: MetaCyc_GCA3_1299_MONOMER

254. O-acetyl-L-homoserine:methanethiol 3-amino-3-carboxypropyltransferase (MNXR585_i), EC 2.5.1.49, 4.2.99.10
   H(+) + acetate + L-methionine zwitterion ⇌ methanethiol + O-acetyl-L-homoserine zwitterion  (intracellular)
   Genes: MetaCyc_GCA3_1107_MONOMER
   KEGG R00651

255. RXN-14007
   1-methylthio-xylulose 5-phosphate: C6H11O7PS + 2 H(+) ⇌ 1-deoxy-D-xylulose 5-phosphate(2-) + methanethiol  (intracellular)

256. 2'-Deoxyribonucleoside diphosphate:oxidized-thioredoxin 2'-oxidoreductase (MNXR7457_i), EC 1.17.4.1
   thioredoxin + ribonucleoside diphosphate ⇌ thioredoxin disulfide + H2O + 2'-deoxyribonucleoside diphosphate  (intracellular)
   Genes: MetaCyc_GCA3_1077_MONOMER or MetaCyc_GCA3_1078_MONOMER
   KEGG R04294

257. MNXR64195_i, EC 2.7.8.-
   a prenyl-P-P-GlcNAc-ManNAc-P-Gro-(P-Gro)m-(Glc)n + peptidoglycan ⇌ a peptidoglycan-P-GlcNAc-ManNAc-P-Gro-(P-Gro)m(Glc)n + ditrans,octacis-undecaprenyl phosphate  (intracellular)

258. MNXR37458_i, EC 2.7.8.31
   UDP-D-glucose(2-) + ditrans,octacis-undecaprenyl phosphate ⇌ α-D-glucopyranosyl-diphosphoundecaprenol + UMP(2-)  (intracellular)
   Genes: MetaCyc_GCA3_318_MONOMER

259. UDP-N-acetyl-D-glucosamine:undecaprenyl-phosphate N-acetyl-D-glucosamine phosphotransferase (MNXR39721_i), EC 2.7.8.33
   UDP-N-acetyl-alpha-D-glucosamine(2-) + ditrans,octacis-undecaprenyl phosphate ⇌ N-acetyl-D-glucosaminyldiphospho-ditrans,octacis-undecaprenol + UMP(2-)  (intracellular)
   Genes: MetaCyc_GCA3_306_MONOMER
   KEGG R08856

260. MNXR62269_i, EC 2.7.8.-
   UDP-N-acetylmuramoyl-L-alanyl-D-glutamyl-6-carboxy-L-lysyl-D-alanyl-D-alanine + trans,octacis-decaprenyl phosphate ⇌ N-acetylmuramoyl-pentapeptide-diphospho-decaprenol + UMP(2-)  (intracellular)
   Genes: MetaCyc_GCA3_306_MONOMER

261. MNXR62270_i, EC 2.4.1.227
   H(+) + N-acetylglucosamine--N-acetylmuramyl-(pentapeptide) pyrophosphoryl-decaprenol + UDP ⇌ N-acetylmuramoyl-pentapeptide-diphospho-decaprenol + UDP-N-acetyl-alpha-D-glucosamine(2-)  (intracellular)
   Genes: MetaCyc_GCA3_629_MONOMER

262. MNXR62354_i, EC 2.4.1.227
   H(+) + N-acetylmuramoyl-L-alanyl-D-glutamyl-L-lysyl-D-alanine-diphosphoundecaprenyl-N-acetylglucosamine + UDP ⇌ N-acetylmuramoyl-L-alanyl-γ-D-glutamyl-L-lysyl- D-alanyl-diphosphoundecaprenol + UDP-N-acetyl-alpha-D-glucosamine(2-)  (intracellular)
   Genes: MetaCyc_GCA3_629_MONOMER

263. MNXR37391_i, EC 2.7.8.13
   ditrans,octacis-undecaprenyl phosphate + UDP-N-acetylmuramoyl-L-alanyl-γ-D-glutamyl-L-lysyl-D-alanine ⇌ N-acetylmuramoyl-L-alanyl-γ-D-glutamyl-L-lysyl- D-alanyl-diphosphoundecaprenol + UMP(2-)  (intracellular)
   Genes: MetaCyc_GCA3_306_MONOMER

264. MNXR36198_i, EC 2.7.8.13
   UDP-N-acetylmuramoyl-L-alanyl-gamma-D-glutamyl-L-lysyl-D-alanyl-D-alanine(3-) + ditrans,octacis-undecaprenyl phosphate ⇌ undecaprenyldiphosphonato-N-acetylmuramoyl-L-alanyl-D-gamma-glutamyl-L-lysyl-D-alanyl-D-alanine + UMP(2-)  (intracellular)
   Genes: MetaCyc_GCA3_306_MONOMER

265. UDP-N-acetyl-D-mannosamine:N-acetyl-beta-D-glucosaminyldiphosphoundecaprenol beta-1,4-N-acetylmannosaminyltransferase (MNXR56891_i), EC 2.4.1.187
   H(+) + UDP + N-acetyl-beta-D-mannosaminyl-(1->4)-N-acetyl-D-glucosaminyl undecaprenyl diphosphate ⇌ N-acetyl-D-glucosaminyldiphospho-ditrans,octacis-undecaprenol + UDP-N-acetyl-alpha-D-mannosamine  (intracellular)
   Genes: MetaCyc_GCA3_319_MONOMER
   KEGG R05566, R06129

266. MNXR62346_i, EC 3.5.1.104
   H2O + peptidoglycan ⇌ H(+) + a deacetylated peptidoglycan + acetate  (intracellular)
   Genes: MetaCyc_GCA3_1405_MONOMER

267. O3-Acetyl-L-serine acetate-lyase (adding hydrogen sulfide) (MNXR15376_i), EC 2.5.1.47
   2 H(+) + acetate + L-selenocysteine zwitterion ⇌ H(+) + O-acetyl-L-serine zwitterion + hydrogen selenide  (intracellular)
   Genes: MetaCyc_GCA3_2153_MONOMER
   KEGG R03601

268. MNXR62348_i, EC 3.4.16.4
   a peptidoglycan dimer (meso-diaminopimelate containing) + 2 H2O ⇌ a peptidoglycan with D,D cross-links (meso-diaminopimelate containing) + 2 D-alanine zwitterion + Undecaprenyl diphosphate  (intracellular)
   Genes: MetaCyc_GCA3_573_MONOMER

269. UDP-N-acetylmuramoyl-L-alanyl-D-glutamyl-6-carboxy-L-lysyl-D-alanyl-D-alanine carboxypeptidase (MNXR60968_i), EC 3.4.17.8
   D-alanine zwitterion + UDP-N-acetylmuramoyl-L-alanyl-D-glutamyl-meso-2,6-diaminoheptanedioate-D-alanine(4-) ⇌ UDP-N-acetylmuramoyl-L-alanyl-D-glutamyl-6-carboxy-L-lysyl-D-alanyl-D-alanine + H2O  (intracellular)
   Genes: MetaCyc_GCA3_573_MONOMER
   KEGG R08850

270. MNXR62358_i, EC 3.4.16.4
   H(+) + a peptidoglycan with D,D cross-link (E. faecium) + 4 D-alanine zwitterion + Undecaprenyl diphosphate ⇌ 2 a peptidoglycan dimer (E. faeciums) + 3 H2O  (intracellular)
   Genes: MetaCyc_GCA3_573_MONOMER

271. MNXR62357_i, EC 2.4.1.129
   H(+) + a peptidoglycan dimer (E. faeciums) + Undecaprenyl diphosphate ⇌ 2 N-acetylmuramoyl-L-alanyl-D-isoglutaminyl-N-(β-D-asparaginyl)-L-lysyl-D-alanyl-D-alanine-diphosphoundecaprenyl-N-acetylglucosamine  (intracellular)

272. MNXR62278_i, EC 3.4.16.4
   H(+) + a peptidoglycan with D,D cross-link (S. aureus) + 4 D-alanine zwitterion + Undecaprenyl diphosphate ⇌ 2 a peptidoglycan dimer (S. aureus) + 3 H2O  (intracellular)
   Genes: MetaCyc_GCA3_573_MONOMER

273. MNXR35070_i, EC 3.4.17.14
   D-alanine zwitterion + UDP-N-acetylmuramoyl-L-alanyl-γ-D-glutamyl-L-lysyl-D-alanine ⇌ UDP-N-acetylmuramoyl-L-alanyl-gamma-D-glutamyl-L-lysyl-D-alanyl-D-alanine(3-) + H2O  (intracellular)
   Genes: MetaCyc_GCA3_573_MONOMER

274. MNXR26369_i, EC 6.3.2.10
   H(+) + UDP-N-acetylmuramoyl-L-alanyl-gamma-D-glutamyl-L-lysyl-D-alanyl-D-alanine(3-) + ADP + phosphate ⇌ ATP + D-alanyl-D-alanine + UDP-N-acetylmuramoyl-L-alanyl-D-gamma-glutamyl-L-lysine(3-)  (intracellular)
   Genes: MetaCyc_GCA3_1577_MONOMER

275. MNXR19851_i, EC 3.4.16.4
   D-alanine zwitterion + a N-acetylglucosamine--N-acetylmuramyl-(tetrapeptide) pyrophosphoryl-undecaprenol ⇌ a lipid II + H2O  (intracellular)
   Genes: MetaCyc_GCA3_573_MONOMER

276. MNXR62356_i, EC 3.4.16.-
   H(+) + a peptidoglycan tetramer with L,D cross-links (L-lys-D-Asn-L-Lys) + 4 D-alanine zwitterion + Undecaprenyl diphosphate ⇌ 2 a peptidoglycan dimer (tetrapeptide) + 3 H2O  (intracellular)

277. MNXR21182_i
   4 H2O + 2 a peptidoglycan dimer (mycobacteria) ⇌ H(+) + a peptidoglycan with D,D cross-links (mycobacteria) + 4 D-alanine zwitterion + ω, mono-trans,octa-cis-decaprenyl diphosphate  (intracellular)
   Genes: MetaCyc_GCA3_334_MONOMER

278. MNXR21372_i, EC 2.4.1.-
   H(+) + ω, mono-trans,octa-cis-decaprenyl diphosphate + a peptidoglycan dimer (mycobacteria) ⇌ 2 N-acetylglucosamine--N-acetylmuramyl-(pentapeptide) pyrophosphoryl-decaprenol  (intracellular)
   Genes: MetaCyc_GCA3_334_MONOMER

279. MNXR21181_i
   4 H2O + 2 a peptidoglycan dimer (mycobacteria) ⇌ H(+) + a peptidoglycan with L,D cross-links (mycobacteria) + 4 D-alanine zwitterion + ω, mono-trans,octa-cis-decaprenyl diphosphate  (intracellular)

280. MNXR63920_i, EC 2.4.1.129
   H(+) + a peptidoglycan dimer (meso-diaminopimelate containing) + Undecaprenyl diphosphate ⇌ 2 N-acetylmuramoyl-L-alanyl-D-glutamyl-meso-2,6-diaminopimelyl-D-alanyl-D-alanine-diphosphoundecaprenyl-N-acetylglucosamine  (intracellular)
   Genes: MetaCyc_GCA3_305_MONOMER

281. MNXR61854_i, EC 4.1.3.3
   pyruvate + N-acetyl-alpha-D-mannosamine ⇌ N-acetylneuraminate  (intracellular)
   Genes: MetaCyc_GCA3_1583_MONOMER

282. MNXR61700_i, EC 3.2.1.18
   H2O + a sialyloligosaccharide ⇌ an oligosaccharide + N-acetylneuraminate  (intracellular)
   Genes: MetaCyc_GCA3_1598_MONOMER or MetaCyc_GCA3_1219_MONOMER or MetaCyc_GCA3_1593_MONOMER

283. MNXR61709_i, EC 3.2.1.44
   an oligosaccharide + a fucose + a fucose sulfate ⇌ a fucoidan + H2O  (intracellular)
   Genes: MetaCyc_GCA3_2101_MONOMER

284. MNXR49244_i, EC 1.1.5.-
   pyruvate + an electron-transfer-related quinol ⇌ an electron-transfer-related quinone + (R)-lactate  (intracellular)

285. MNXR63935_i, EC 2.5.1.75
   Dimethylallyl diphosphate + polynucleotide ⇌ diphosphate(3-) + a tRNA containing N6-dimethylallyladenosine  (intracellular)
   Genes: MetaCyc_GCA3_612_MONOMER

286. MNXR63196_i, EC 6.3.4.19
   2 H(+) + diphosphate(3-) + AMP + a [tRNAIle2]-2-lysidine34 ⇌ a [tRNAIle2]-cytidine34 + ATP + L-lysinium(1+)  (intracellular)
   Genes: MetaCyc_GCA3_11_MONOMER

287. diphosphate phosphohydrolase (MNXR4373_i), EC 3.6.1.1
   H(+) + 2 phosphate ⇌ diphosphate(3-) + H2O  (intracellular)
   Genes: MetaCyc_GCA3_1458_MONOMER
   KEGG R00004

288. MNXR63945_i, EC 3.1.7.2
   H(+) + diphosphate(3-) + GTP ⇌ H(+) + guanosine 3'-diphosphate 5'-triphosphate + H2O  (intracellular)
   Genes: MetaCyc_GCA3_1553_MONOMER

289. MNXR20176_i, EC 6.3.4.15
   a biotinylated [BCCP monomer] + diphosphate(3-) + AMP ⇌ a [biotin-carboxyl-carrier protein monomer] + ATP + biotin  (intracellular)
   Genes: MetaCyc_GCA3_1785_MONOMER

290. Biotin:apo-[propionyl-CoA:carbon-dioxide ligase (ADP-forming)] (MNXR20056_i), EC 6.3.4.10
   diphosphate(3-) + AMP + [propionyl-CoA:carbon-dioxide ligase (ADP-forming)] ⇌ apo-[propionyl-CoA:carbon-dioxide ligase (ADP-forming)] + ATP + biotin  (intracellular)
   Genes: MetaCyc_GCA3_1785_MONOMER
   KEGG R04582

291. Biotin:apo[methylmalonyl-CoA:pyruvate carboxyltransferase] ligase (AMP-forming) (MNXR56456_i), EC 6.3.4.11, 6.3.4.9
   ATP + biotin + a calmodulin L-lysine ⇌ diphosphate(3-) + AMP + [3-methylcrotonoyl-CoA:carbon-dioxide ligase(ADP-forming)]  (intracellular)
   Genes: MetaCyc_GCA3_1785_MONOMER
   KEGG R04563, R04604

292. MNXR20058_i, EC 6.3.4.9
   diphosphate(3-) + AMP + [methylmalonyl-CoA:pyruvate carboxytransferase] ⇌ a apo-[methylmalonyl-CoA:pyruvate carboxytransferase] + ATP + biotin  (intracellular)
   Genes: MetaCyc_GCA3_1785_MONOMER

293. MNXR63932_i, EC 2.7.7.41
   H(+) + a 1,2-diacylglycerol-3-phosphate + CTP(3-) ⇌ diphosphate(3-) + a CDP-2,3,4-saturated-diacylglycerol  (intracellular)
   Genes: MetaCyc_GCA3_247_MONOMER

294. MNXR24844_i, EC 2.7.7.72
   ATP + a tRNA precursor + 2 CTP(3-) ⇌ 3 diphosphate(3-) + a tRNA containing a 3' CCA end  (intracellular)
   Genes: MetaCyc_GCA3_1480_MONOMER

295. MNXR20784_i, EC 6.3.4.5
   H(+) + canavaninosuccinate + diphosphate(3-) + AMP ⇌ O-ureidohomoserine + ATP + L-aspartate(1-)  (intracellular)
   Genes: MetaCyc_GCA3_108_MONOMER

296. MNXR24114_i, EC 2.7.7.63
   H(+) + an apo glycine-cleavage complex H protein + lipoate + ATP ⇌ diphosphate(3-) + AMP + a [glycine-cleavage complex H protein] N6-lipoyl-L-lysine  (intracellular)
   Genes: MetaCyc_GCA3_1061_MONOMER

297. MNXR62752_i, EC 2.3.1.200
   a [lipoyl-carrier protein] N6-lipoyl-L-lysine + glycine cleavage system lipoyl carrier ⇌ a [glycine-cleavage complex H protein] N6-lipoyl-L-lysine + lipoylprotein  (intracellular)

298. MNXR62758_i, EC 2.7.7.63
   AMP + a [glycine-cleavage complex H protein] N6-lipoyl-L-lysine ⇌ an apo glycine-cleavage complex H protein + lipoyl-AMP(1-)  (intracellular)
   Genes: MetaCyc_GCA3_1061_MONOMER

299. MNXR63595_i, EC 2.7.7.63
   AMP + a [lipoyl-carrier protein] N6-lipoyl-L-lysine ⇌ lipoyl-AMP(1-) + lipoylprotein  (intracellular)
   Genes: MetaCyc_GCA3_1061_MONOMER

300. MNXR62751_i, EC 3.5.1.-
   H2O + a [lipoyl-carrier protein] N6-lipoyl-L-lysine ⇌ lipoate + lipoylprotein  (intracellular)

301. Deoxynucleoside triphosphate:DNA deoxynucleotidyltransferase (MNXR59141_i), EC 2.7.7.31, 2.7.7.49, 2.7.7.7
   2'-deoxyribonucleoside triphosphate + DNA ⇌ diphosphate(3-) + DNA  (intracellular)
   Genes: MetaCyc_GCA3_696_MONOMER or MetaCyc_GCA3_732_MONOMER or MetaCyc_GCA3_918_MONOMER or MetaCyc_GCA3_2_MONOMER or MetaCyc_GCA3_38_MONOMER or MetaCyc_GCA3_257_MONOMER or MetaCyc_GCA3_423_MONOMER or MetaCyc_GCA3_788_MONOMER or MetaCyc_GCA3_821_MONOMER or MetaCyc_GCA3_862_MONOMER
   KEGG R00379

302. MNXR61646_i, EC 3.1.21.4, 3.1.21.5
   H2O + DNA ⇌ a double stranded DNA with 5'-terminal phosphate  (intracellular)
   Genes: MetaCyc_GCA3_1731_MONOMER

303. MNXR36856_i, EC 3.1.21.3
   ATP + DNA ⇌ ADP + a double stranded DNA with 5'-terminal phosphate + phosphate  (intracellular)
   Genes: MetaCyc_GCA3_463_MONOMER

304. MNXR36846_i, EC 3.1.11.2
   DNA ⇌ DNA + a nucleoside monophosphate  (intracellular)
   Genes: MetaCyc_GCA3_1726_MONOMER

305. MNXR61637_i, EC 3.1.11.6
   H2O + single-stranded DNA ⇌ a single-stranded oligodeoxyribonucleotide + a nucleoside monophosphate  (intracellular)
   Genes: MetaCyc_GCA3_1100_MONOMER or MetaCyc_GCA3_1101_MONOMER

306. MNXR61655_i, EC 3.1.26.4
   H2O + a RNA-DNA hybrid ⇌ DNA + a nucleoside monophosphate  (intracellular)
   Genes: MetaCyc_GCA3_1058_MONOMER

307. MNXR38001_i, EC 3.1.13.5
   a tRNA precursor with a 5' extension and a short 3' extension ⇌ a tRNA precursor with a 5' extension + a nucleoside monophosphate  (intracellular)

308. MNXR24308_i, EC 3.1.26.5
   a tRNA precursor with a 5' extension ⇌ a single-stranded RNA + an uncharged tRNA  (intracellular)
   Genes: MetaCyc_GCA3_1954_MONOMER

309. MNXR19665_i, EC 3.1.26.5
   a tRNA precursor with a 5' extension and a short 3' extension ⇌ a single-stranded RNA + a tRNA precursor with a short 3' extension  (intracellular)
   Genes: MetaCyc_GCA3_1954_MONOMER

310. MNXR19663_i, EC 3.1.26.3
   RNase III mRNA processing substrate ⇌ RNase III processing product mRNA + 2 a single-stranded RNA  (intracellular)
   Genes: MetaCyc_GCA3_1138_MONOMER

311. MNXR38002_i, EC 3.1.13.5
   a tRNA precursor with a short 3' extension ⇌ an uncharged tRNA + a nucleoside monophosphate  (intracellular)

312. MNXR38000_i, EC 2.7.7.56
   ribonucleoside diphosphate + an uncharged tRNA ⇌ a tRNA precursor with a short 3' extension + phosphate  (intracellular)

313. MNXR37944_i, EC 3.1.13.1
   a tRNA precursor with a 5' extension and a long 3' trailer ⇌ a tRNA precursor with a 5' extension + a nucleoside monophosphate  (intracellular)
   Genes: MetaCyc_GCA3_898_MONOMER

314. MNXR37999_i, EC 2.7.7.56
   ribonucleoside diphosphate + a tRNA precursor with a 5' extension ⇌ a tRNA precursor with a 5' extension and a short 3' extension + phosphate  (intracellular)

315. MNXR24313_i, EC 3.1.26.12
   a polycistronic tRNA precursor ⇌ a tRNA precursor with a 5' extension and a short 3' extension + a polycistronic tRNA precursor  (intracellular)

316. MNXR37998_i, EC 3.1.13.1
   a tRNA precursor with a 5' extension and a long 3' trailer ⇌ a tRNA precursor with a 5' extension and a short 3' extension + a nucleoside monophosphate  (intracellular)
   Genes: MetaCyc_GCA3_536_MONOMER

317. RXN0-7023
   RNase R degradation substrate RNA: + H2O ⇌ a nucleoside monophosphate + a diribonucleotide:  (intracellular)
   Genes: MetaCyc_GCA3_898_MONOMER

318. MNXR24306_i, EC 3.1.26.12
   a polycistronic tRNA precursor ⇌ a polycistronic tRNA precursor + a tRNA precursor with a 5' extension and a long 3' trailer  (intracellular)

319. MNXR36914_i, EC 3.2.2.23
   DNA + 2,6-diamino-5-formamido-4-hydroxypyrimidine ⇌ a DNA containing ring-opened 7-methylguanine + H2O  (intracellular)
   Genes: MetaCyc_GCA3_894_MONOMER

320. MNXR14612_i, EC 2.7.7.48, 2.7.7.6
   diphosphate(3-) + RNA ⇌ RNA + ribonucleoside triphosphate  (intracellular)
   Genes: MetaCyc_GCA3_220_MONOMER or MetaCyc_GCA3_446_MONOMER or MetaCyc_GCA3_1641_MONOMER or MetaCyc_GCA3_1859_MONOMER or MetaCyc_GCA3_1860_MONOMER

321. MNXR17217_i, EC 2.7.7.56, 2.7.7.8
   RNA + ribonucleoside diphosphate ⇌ RNA + phosphate  (intracellular)
   Genes: MetaCyc_GCA3_536_MONOMER

322. ATP:nucleoside-diphosphate phosphotransferase (MNXR8314_i), EC 2.7.4.6
   H(+) + ATP + ribonucleoside diphosphate ⇌ ribonucleoside triphosphate + ADP  (intracellular)
   Genes: MetaCyc_GCA3_1858_MONOMER
   KEGG R00331

323. MNXR62633_i, EC 2.8.1.7
   H(+) + L-cysteine zwitterion + a sulfur acceptor ⇌ L-alanine zwitterion + S-sulfanyl-[acceptor]  (intracellular)
   Genes: MetaCyc_GCA3_792_MONOMER

324. MNXR6719_i, EC 1.1.1.128, 1.1.1.264
   H(+) + NADPH + 5-dehydro-D-gluconate ⇌ L-idonate + NADP(+)  (intracellular)
   Genes: MetaCyc_GCA3_268_MONOMER

325. MNXR3146_i, EC 1.1.1.86
   H(+) + (S)-2-hydroxy-2-ethyl-3-oxobutanoate + NADPH ⇌ (2R,3R)-2,3-dihydroxy-3-methylpentanoate + NADP(+)  (intracellular)
   Genes: MetaCyc_GCA3_409_MONOMER

326. RXN-14014
   (S)-2,3,4,5-tetrahydrodipicolinate(2-) + NADP(+) + H2O ⇌ (4S)-4-hydroxy-2,3,4,5-tetrahydro-(2S)-dipicolinate + NADPH + H(+)  (intracellular)
   Genes: MetaCyc_GCA3_1481_MONOMER

327. reduced-riboflavin:NADP+ oxidoreductase (MNXR2261_i), EC 1.5.1.30, 1.5.1.41
   2 H(+) + riboflavin + NADPH ⇌ H(+) + reduced riboflavin + NADP(+)  (intracellular)
   Genes: MetaCyc_GCA3_1471_MONOMER
   KEGG R05707

328. MNXR36854_i, EC 3.1.2.14
   H2O + an oleoyl-[acp] ⇌ oleate + holo-[acyl-carrier protein]  (intracellular)

329. MNXR62017_i, EC 2.3.1.39
   H(+) + holo-[acyl-carrier protein] + malonyl-CoA ⇌ CoA + a malonyl-[acp]  (intracellular)
   Genes: MetaCyc_GCA3_386_MONOMER

330. MNXR63417_i, EC 3.1.2.14
   H2O + acyl-[acyl-carrier protein] ⇌ fatty acid anion + holo-[acyl-carrier protein]  (intracellular)
   Genes: MetaCyc_GCA3_1348_MONOMER

331. Acyl phosphate phosphohydrolase (MNXR6741_i), EC 3.6.1.7
   H(+) + fatty acid anion + phosphate ⇌ acyl monophosphate + H2O  (intracellular)
   Genes: MetaCyc_GCA3_1874_MONOMER
   KEGG R00539

332. acyl-ACP:sn-glycerol-3-phosphate 1-O-acyltransferase (MNXR61130_i), EC 2.3.1.15
   sn-glycerol 3-phosphate(2-) + acyl-[acyl-carrier protein] ⇌ 1-acyl-sn-glycerol 3-phosphate + holo-[acyl-carrier protein]  (intracellular)
   Genes: MetaCyc_GCA3_43_MONOMER or MetaCyc_GCA3_772_MONOMER
   KEGG R09380

333. MNXR61851_i, EC 2.3.1.9
   CoA + acetoacetyl-CoA ⇌ 2 acetyl-CoA(4-)  (intracellular)

334. MNXR37110_i, EC 6.3.2.17
   ATP + an N10-formyl-tetrahydrofolate + L-glutamate ⇌ ADP + an N10-formyl-tetrahydrofolate + phosphate  (intracellular)

335. MNXR22734_i, EC 6.3.4.3
   ADP + an N10-formyl-tetrahydrofolate + phosphate ⇌ a tetrahydrofolate-glutamate + ATP + formate  (intracellular)
   Genes: MetaCyc_GCA3_1120_MONOMER

336. Formyl-L-methionyl peptide amidohydrolase (MNXR7342_i), EC 3.5.1.88
   H2O + formyl-L-methionyl peptide ⇌ H(+) + formate + methionyl peptide  (intracellular)
   Genes: MetaCyc_GCA3_1381_MONOMER or MetaCyc_GCA3_1475_MONOMER
   KEGG R05635

337. glycinamide ribonucleotide transformylase (MNXR2552_i), EC 2.1.2.-
   H(+) + N(2)-formyl-N(1)-(5-phospho-D-ribosyl)glycinamide(2-) + ADP + phosphate ⇌ ATP + formate + N(1)-(5-phospho-D-ribosyl)glycinamide(1-)  (intracellular)
   Genes: MetaCyc_GCA3_59_MONOMER
   KEGG R06974

338. GTP 7,8-8,9-dihydrolase (MNXR2834_i), EC 3.5.4.16
   H2O + GTP ⇌ H(+) + formate + 7,8-dihydroneopterin 3'-triphosphate(4-)  (intracellular)
   Genes: MetaCyc_GCA3_276_MONOMER
   KEGG R00424

339. MNXR37108_i, EC 6.3.2.17
   a tetrahydrofolate-glutamate + ATP + L-glutamate ⇌ a tetrahydrofolate-glutamate + ADP + phosphate  (intracellular)

340. MNXR37935_i, EC 6.3.2.17
   a 5,10-methylene-tetrahydrofolate + ATP + L-glutamate ⇌ a 5,10-methylene-tetrahydrofolate + ADP + phosphate  (intracellular)

341. MNXR444_i, EC 4.2.1.3
   H2O + cis-aconitate(3-) ⇌ D-threo-isocitrate(3-)  (intracellular)

342. MNXR36760_i, EC 1.3.8.5
   an oxidized electron-transfer flavoprotein + 2-methylbutanoyl-CoA ⇌ a reduced electron-transfer flavoprotein + 2-methylbut-2-enoyl-CoA  (intracellular)

343. MNXR20180_i, EC 1.3.8.1
   crotonoyl-CoA(4-) + a reduced electron-transfer flavoprotein ⇌ an oxidized electron-transfer flavoprotein + butanoyl-CoA  (intracellular)

344. MNXR61623_i, EC 2.8.3.9
   acetoacetate + butanoyl-CoA ⇌ butyrate + acetoacetyl-CoA  (intracellular)

345. MNXR22800_i
   2 a biotinylated [BCCP monomer] ⇌ a biotinylated [BCCP dimer]  (intracellular)

346. fluoroacetaldehyde:L-threonine aldehydetransferase (MNXR8202_i), EC 2.2.1.8
   4-fluoro-L-threonine zwitterion + acetaldehyde ⇌ L-threonine zwitterion + fluoroacetaldehyde  (intracellular)
   KEGG R07247

347. MNXR21031_i
   (5-hydroxyindol-3-yl)acetaldehyde + L-cysteine zwitterion ⇌ 5-hydroxyindole thiazolidine carboxylate + H2O  (intracellular)

348. 3-isopropylmalate dehydratase (MNXR6217_i), EC 4.2.1.33
   (2S)-2-isopropylmalate(2-) ⇌ (2R,3S)-3-isopropylmalate(2-)  (intracellular)
   Genes: SPG_1147
   KEGG R10170

349. MNXR62124_i
   (S)-4,5-dihydroxypentane-2,3-dione ⇌ (2R,4S)-2-methyl-2,4-dihydroxydihydrofuran-3-one  (intracellular)

350. MNXR62125_i
   H2O + (2R,4S)-2-methyl-2,4-dihydroxydihydrofuran-3-one ⇌ (2R,4S)-2-methyltetrahydrofuran-2,3,3,4-tetrol  (intracellular)

351. MNXR9196_i, EC 5.4.99.19
   a 16S rRNA pseudouridine516 ⇌ a 16S rRNA uridine516  (intracellular)
   Genes: MetaCyc_GCA3_263_MONOMER or MetaCyc_GCA3_621_MONOMER

352. MNXR22117_i, EC 3.2.1.23
   H2O + XLXG xyloglucan oligosaccharide ⇌ beta-D-galactose + XXXG xyloglucan oligosaccharide  (intracellular)
   Genes: MetaCyc_GCA3_64_MONOMER or MetaCyc_GCA3_588_MONOMER

353. MNXR22118_i, EC 3.2.1.23
   2 H2O + XLLG xyloglucan oligosaccharide ⇌ 2 beta-D-galactose + XXXG xyloglucan oligosaccharide  (intracellular)
   Genes: MetaCyc_GCA3_64_MONOMER or MetaCyc_GCA3_588_MONOMER

354. MNXR61892_i, EC 3.2.1.108, 3.2.1.23
   H2O + alpha-lactose ⇌ beta-D-glucose + beta-D-galactose  (intracellular)
   Genes: MetaCyc_GCA3_64_MONOMER or MetaCyc_GCA3_588_MONOMER